One subsystem of dec_sp_cf (Porthmeus/MeMoMe), a genome-scale metabolic model of an organism or community that the file does not name: 3 reactions.

1. carbon-monoxide,water:ferredoxin oxidoreductase, EC 1.2.7.4
   2 Oxidizedferredoxin + H2O + CO ⇌ 2 Reducedferredoxin + 2 H+ + CO2  (cytosol)
   Note: Can be found associated with periplasmic membrane

2. 5-Methyltetrahydrofolate:Co-E-Clth-methyltransferase
   5-Methyltetrahydrofolate + Co-E-Clth + H+ ⇌ Tetrahydrofolate + CH3-Co(III)FeSP  (cytosol)

3. ACETYLSYNCLTH-RXN
   CoA + CO + CH3-Co(III)FeSP ⇌ Acetyl-CoA + Co-E-Clth + H+  (cytosol)
   Note: KC added, Tommy claims is rev.

Subsystem: (04) WL-pathway